A KEGG organism pathway
Organism: Kosakonia sp. CCTCC M2018092 (Prokaryotes > Bacteria > Enterobacteria > Kosakonia)
The steps and any description are KEGG's general ones. This genome's genes are matched to them by orthology.

[Reaction sequence 1]
(1) D-Glucose 1-phosphate => dTDP-glucose. dTTP + D-Glucose 1-phosphate <=> Diphosphate + dTDP-glucose (R02328, EC 2.7.7.24). Catalysed by glucose-1-phosphate thymidylyltransferase: rfbA (EH164_08100).
(2) dTDP-glucose => dTDP-4-oxo-6-deoxy-D-glucose. dTDP-glucose <=> dTDP-4-oxo-6-deoxy-D-glucose + H2O (R06513, EC 4.2.1.46). Catalysed by dTDP-glucose 4,6-dehydratase: rfbB (EH164_08090).
(3) dTDP-4-oxo-6-deoxy-D-glucose <=> dTDP-4-dehydro-beta-L-rhamnose (R06514, EC 5.1.3.13). Catalysed by dTDP-4-dehydrorhamnose 3,5-epimerase: rfbC (EH164_08130).
(4) dTDP-4-dehydro-beta-L-rhamnose => dTDP-L-rhamnose. dTDP-L-rhamnose + NADP+ <=> dTDP-4-dehydro-beta-L-rhamnose + NADPH + H+ (R02777, EC 1.1.1.133). Catalysed by dTDP-4-dehydrorhamnose reductase: EH164_08095.

[Further reactions]
  D-Glucose 1-phosphate <=> D-Glucose 6-phosphate (R08639, EC 5.4.2.2). Catalysed by phosphoglucomutase: EH164_15785.
  1D-myo-Inositol 3-phosphate => myo-Inositol. 1D-myo-Inositol 3-phosphate + H2O <=> myo-Inositol + Orthophosphate (R01187, EC 3.1.3.25). Catalysed by myo-inositol-1(or 4)-monophosphatase: EH164_05685, EH164_20675.
  D-Glucose => D-Glucose 6-phosphate. ATP + D-Glucose <=> ADP + D-Glucose 6-phosphate (R00299, EC 2.7.1.2). Catalysed by glucokinase: EH164_06435.

This pathway is Streptomycin biosynthesis - Kosakonia sp. CCTCC M2018092.
KEGG pathway kot00521
Class: Metabolism > Biosynthesis of other secondary metabolites

[Modules complete in this genome]
  dTDP-L-Rha biosynthesis, Glc-1P => dTDP-L-Rha (M00793)
